AGORA2 Streptococcus agalactiae CCUG 44074: Glycolysis/gluconeogenesis
Organism: Streptococcus agalactiae CCUG 44074
34 reactions and 46 genes.

- H2O + Salicin 6-phosphate -> 2-(Hydroxymethyl)phenol + D-Glucose 6-phosphate in the cytosol. 6-phospho-beta-glucosidase (EC 3.2.1.86), encoded by WP_000989488.1 or SAG0069_RS116530 or SAG0069_RS117855 or WP_000215677.1.
- D-Glucose 6-phosphate <-> beta-D-glucose 6-phosphate in the cytosol. alpha-D-Glucose 6-phosphate ketol-isomerase (EC 5.3.1.9), encoded by SAG0069_RS114365 or QOR44_RS02235.
- beta-D-glucose 6-phosphate <-> D-Fructose 6-phosphate in the cytosol. beta-D-Glucose 6-phosphate ketol-isomerase (EC 5.3.1.9), encoded by QOR44_RS02235 or SAG0069_RS114365.
- ATP + D-Fructose 6-phosphate -> ADP + D-Fructose 1,6-bisphosphate + H+ in the cytosol. Phosphofructokinase (EC 2.7.1.11), encoded by 1105262.3.700_22.peg.
- D-Fructose 1,6-bisphosphate <-> Dihydroxyacetone phosphate + Glyceraldehyde 3-phosphate in the cytosol. Fructose-Bisphosphate Aldolase (EC 4.1.2.13), encoded by 1105262.3.1599_5.peg.
- Dihydroxyacetone phosphate <-> Glyceraldehyde 3-phosphate in the cytosol. Triose-Phosphate Isomerase (EC 5.3.1.1), encoded by 1105262.3.850_45.peg.
- Glyceraldehyde 3-phosphate + H2O + NADP+ -> 3-Phospho-D-glycerate + 2 H+ + NADPH in the cytosol. glyceraldehyde-3-phosphate dehydrogenase (NADP+) irreversible, encoded by SAG0069_RS116675.
- 3-Phospho-D-glycerate + ATP <-> 3-Phospho-D-glyceroyl phosphate + ADP in the cytosol. Phosphoglycerate Kinase (EC 2.7.2.3), encoded by 1105262.3.1893_30.peg.
- Glyceraldehyde 3-phosphate + NAD+ + phosphate <-> 3-Phospho-D-glyceroyl phosphate + H+ + NADH in the cytosol. Glyceraldehyde-3-Phosphate Dehydrogenase (EC 1.2.1.12, 1.2.1.59), no gene assigned.
- Glyceraldehyde 3-phosphate + NADP+ + phosphate <-> 3-Phospho-D-glyceroyl phosphate + H+ + NADPH in the cytosol. D-Glyceraldehyde-3-phosphate:NADP+ oxidoreductase(phosphorylating) (EC 1.2.1.13, 1.2.1.59), encoded by 1105262.3.790_12.peg.
- D-Glycerate 2-phosphate <-> 3-Phospho-D-glycerate in the cytosol. Phosphoglycerate Mutase (EC 5.4.2.1, 5.4.2.11, 5.4.2.12), encoded by 1105262.3.849_33.peg.
- D-Fructose 1,6-bisphosphate + H2O -> D-Fructose 6-phosphate + phosphate in the cytosol. Fructose-Bisphosphatase (EC 3.1.3.11), encoded by 1105262.3.1075_9.peg.
- D-Glucose 6-phosphate <-> D-Fructose 6-phosphate in the cytosol. Glucose-6-Phosphate Isomerase (EC 5.3.1.9), encoded by 1105262.3.1280_27.peg.
- D-Glucose 1-phosphate <-> D-Glucose 6-phosphate in the cytosol. Phosphoglucomutase (EC 5.4.2.2, 5.4.2.5, 5.4.2.8), encoded by SAG0069_RS117685 or WP_001106854.1 or WP_000222545.1.
- H2O + Salicin 6-phosphate -> 2-(Hydroxymethyl)phenol + beta-D-glucose 6-phosphate in the cytosol. Salicin 6 phosphate glucohydrolase (EC 3.2.1.86), encoded by (WP_000215677.1 or WP_000989488.1 or SAG0069_RS117855 or SAG0069_RS116530) or (WP_000989488.1 or SAG0069_RS117855 or SAG0069_RS116530 or WP_000215677.1).
- Arbutin 6-phosphate + H2O -> D-Glucose 6-phosphate + Hydroquinone in the cytosol. Arbutin 6-phosphate glucohydrolase (EC 3.2.1.86), encoded by SAG0069_RS117855 or WP_000989488.1 or SAG0069_RS116530 or WP_000215677.1.
- Arbutin 6-phosphate + H2O -> beta-D-glucose 6-phosphate + Hydroquinone in the cytosol. Arbutin 6-phosphate glucohydrolase (EC 3.2.1.86), encoded by (WP_000215677.1 or SAG0069_RS116530 or WP_000989488.1 or SAG0069_RS117855) or (WP_000215677.1 or SAG0069_RS116530 or WP_000989488.1 or SAG0069_RS117855).
- Ethanol + NAD+ <-> Acetaldehyde + H+ + NADH in the cytosol. alcohol dehydrogenase (ethanol) (EC 1.1.1.1, 1.1.1.71), encoded by (SAG0069_RS120360 or QOR44_RS07990 or SAG0069_RS120365) or (QOR44_RS07990 or SAG0069_RS120360 or SAG0069_RS120365).
- Acetaldehyde + H2O + NAD+ -> Acetate + 2 H+ + NADH in the cytosol. Aldehyde Dehydrogenase (Acetaldehyde, NAD) (EC 1.2.1.3, 1.2.1.5), encoded by WP_000323650.1.
- Acetate + ATP + CoA -> Acetyl-CoA + AMP + Diphosphate in the cytosol. Acetyl Coenzyme A Synthetase (EC 6.2.1.1), no gene assigned.
- S-Acetyldihydrolipoamide + CoA <-> Acetyl-CoA + dihydrolipoamide in the cytosol. pyruvate dehydrogenase (dihydrolipoamide) reversible (EC 2.3.1.12), encoded by SAG0069_RS116945.
- dihydrolipoamide + NAD+ -> H+ + lipoamide + NADH in the cytosol. pyruvate dehydrogenase (dihydrolipoamide dehydrogenase) (EC 1.8.1.4), encoded by SAG0069_RS116950 or SAG0069_RS112825.
- D-Glyceraldehyde + H2O + NAD+ -> D-glycerate + 2 H+ + NADH in the cytosol. aldehyde dehydrogenase D glyceraldehyde NAD, encoded by WP_000323650.1.
- 6-Phospho-beta-D-glucosyl-(1,4)-D-glucose + H2O -> D-Glucose 6-phosphate + D-glucose in the cytosol. 6-phospho-beta-glucosidase (EC 3.2.1.86), encoded by (WP_000989488.1 or SAG0069_RS117855 or SAG0069_RS116530 or WP_000215677.1) or (WP_000215677.1 or WP_000989488.1 or SAG0069_RS116530 or SAG0069_RS117855).
- beta D-glucose <-> D-glucose in the cytosol. aldose 1-epimerase (glucose), reversible (EC 5.1.3.3), encoded by QOR44_RS02455 or SAG0069_RS115005.
- ATP + D-glucose -> ADP + D-Glucose 6-phosphate + H+ in the cytosol. Hexokinase (D-Glucose:ATP) (EC 2.7.1.1, 2.7.1.2), encoded by QOR44_RS02610 or SAG0069_RS115155.
- D-Glycerate 2-phosphate <-> H2O + Phosphoenolpyruvate in the cytosol. Enolase (EC 4.2.1.11), encoded by 1105262.3.958_3.peg.
- ADP + H+ + Phosphoenolpyruvate -> ATP + Pyruvate in the cytosol. Pyruvate Kinase (EC 2.7.1.40), encoded by 1105262.3.699_36.peg.
- L-lactate + NAD+ <-> H+ + NADH + Pyruvate in the cytosol. L-Lactate Dehydrogenase (EC 1.1.1.27), encoded by (SAG0069_RS117190 or WP_000197052.1 or SAG0069_RS112750 or QOR44_RS04470) or (QOR44_RS04470 or WP_000197052.1 or SAG0069_RS112750 or SAG0069_RS117190).
- ATP + phosphate + Pyruvate -> AMP + H+ + Phosphoenolpyruvate + Diphosphate in the cytosol. Pyruvate,phosphate dikinase. (EC 2.7.9.1), encoded by SAG0069_RS118430 or WP_000448257.1.
- ATP + D-Fructose 1-phosphate -> ADP + D-Fructose 1,6-bisphosphate + H+ in the cytosol. fructose-1-phosphate kinase (EC 2.7.1.56), encoded by (SAG0069_RS111885 or WP_000604238.1) and (WP_000640758.1 or SAG0069_RS119890).
- ATP + D-Glucose 1-phosphate + H+ -> ADP alpha-D-glucoside(2-) + Diphosphate in the cytosol. glucose-1-phosphate adenylyltransferase (EC 2.7.7.27), encoded by SAG0069_RS116820 and (WP_000787295.1 or SAG0069_RS116815).
- ATP + beta D-glucose -> ADP + beta-D-glucose 6-phosphate + H+ in the cytosol. ATPD-glucose 6-phosphotransferase (EC 2.7.1.1), encoded by SAG0069_RS115155 or QOR44_RS02610.
- ATP + D-Tagatose 6-phosphate -> ADP + H+ + D-Tagatose 1,6-biphosphate in the cytosol. Phosphofructokinase (EC 2.7.1.11), encoded by ((SAG0069_RS119890 or WP_000640758.1) and (SAG0069_RS111885 or WP_000604238.1)) or SAG0069_RS117105 or SAG0069_RS111640.